SRR9220650.asm1 (Gibbons-Lab/2021_microbiome_course_data): Respiratory chain
Organism: an organism or community that the file does not name
3 reactions and 11 genes.
The model file names no subsystems; reactions are grouped by the subsystem or pathway that their identifiers have in BiGG, VMH, KEGG or MetaCyc, so a group may be only a fragment of its pathway.

reaction | equation | compartment | EC | gene rule | PMID
HYDA1 | Hydrogen [extracellular space] + 2 H+ [cytosol] + Menaquinone 6 [cytosol] -> 2 H+ [extracellular space] + Menaquinol 6 [cytosol] | several | - | k141_77_151 and k141_77_152 and k141_77_154 | -
NADPHQR | H+ + Menaquinone 6 + NADPH -> Menaquinol 6 + NADP+ | cytosol | - | k141_28_236 | -
NDH_1: NDH 1 | 3 H+ [cytosol] + Menaquinone 6 [cytosol] + NADPH [cytosol] -> 2 H+ [extracellular space] + Menaquinol 6 [cytosol] + NADP+ [cytosol] | several | - | k141_79_41 and k141_79_42 and k141_79_43 and k141_79_47 and k141_79_51 and k141_79_52 and k141_79_53 | -

Genes: k141_77_151, k141_77_152, k141_77_154, k141_28_236, k141_79_41, k141_79_42, k141_79_43, k141_79_47, k141_79_51, k141_79_52, k141_79_53